Pathway: One carbon pool by folate - Prosthecochloris sp. SCSIO W1101
KEGG pathway prow00670
Organism: Prosthecochloris sp. SCSIO W1101 (Prokaryotes > Bacteria > Chlorobiota > Prosthecochloris)
Derived from the reference map by orthology, which does not show that the pathway is active here.
Class: Metabolism > Metabolism of cofactors and vitamins

## Methionine degradation (module M00035, partly present)
Step 1: L-Methionine => S-Adenosyl-L-methionine. Orthophosphate + Diphosphate + S-Adenosyl-L-methionine <=> ATP + L-Methionine + H2O (R00177, EC 2.5.1.6). Catalysed by S-adenosylmethionine synthetase: OO006_03390, metK (OO006_04730).
Step 2: S-Adenosyl-L-methionine => S-Adenosyl-L-homocysteine. Reaction R04858. No gene is listed for this step.
Step 3: S-Adenosyl-L-homocysteine => L-Homocysteine. S-Adenosyl-L-homocysteine + H2O <=> Adenosine + L-Homocysteine (R00192, EC 3.13.2.1). Catalysed by adenosylhomocysteinase: ahcY (OO006_04725).
Step 4: L-Serine + L-Homocysteine => L-Cystathionine. L-Serine + L-Homocysteine <=> L-Cystathionine + H2O (R01290, EC 4.2.1.22). Catalysed by cystathionine beta-synthase: OO006_02025.

## C1-unit interconversion, prokaryotes (module M00140, partly present)
Step 1: Tetrahydrofolate <=> 5,10-Methylenetetrahydrofolate. 5,10-Methylenetetrahydrofolate + Glycine + H2O <=> Tetrahydrofolate + L-Serine (R00945, EC 2.1.2.1). Catalysed by glycine hydroxymethyltransferase: OO006_09860.
Step 2: 5,10-Methylenetetrahydrofolate <=> 5,10-Methenyltetrahydrofolate. 5,10-Methylenetetrahydrofolate + NADP+ <=> 5,10-Methenyltetrahydrofolate + NADPH (R01220, EC 1.5.1.5). Catalysed by methylenetetrahydrofolate dehydrogenase (NADP+) / methenyltetrahydrofolate cyclohydrolase: folD (OO006_06755).
Step 3: 5,10-Methenyltetrahydrofolate <=> 10-Formyltetrahydrofolate. 5,10-Methenyltetrahydrofolate + H2O <=> 10-Formyltetrahydrofolate + H+ (R01655, EC 3.5.4.9). Catalysed by methylenetetrahydrofolate dehydrogenase (NADP+) / methenyltetrahydrofolate cyclohydrolase: folD.
Step 4: 10-Formyltetrahydrofolate <=> Tetrahydrofolate. Reaction R00943. No gene is listed for this step.

## Further reactions
5-Methyltetrahydrofolate <=> Tetrahydrofolate. 5-Methyltetrahydrofolate + L-Homocysteine <=> Tetrahydrofolate + L-Methionine (R00946, EC 2.1.1.13). Catalysed by 5-methyltetrahydrofolate--homocysteine methyltransferase: metH (OO006_02145).
Tetrahydrofolate <=> 5,10-Methylenetetrahydrofolate. [Protein]-S8-aminomethyldihydrolipoyllysine + Tetrahydrofolate <=> Dihydrolipoylprotein + 5,10-Methylenetetrahydrofolate + Ammonia (R04125, EC 2.1.2.10). Catalysed by glycine cleavage system T protein (aminomethyltransferase): gcvT (OO006_02545).
5,10-Methylenetetrahydrofolate <=> Tetrahydrofolate. 5,10-Methylenetetrahydrofolate + dUMP + NADPH + H+ <=> Tetrahydrofolate + dTMP + NADP+ (R06613, EC 2.1.1.148). Catalysed by thymidylate synthase (FAD): thyX (OO006_02460).
5,10-Methylenetetrahydrofolate => 5-Methyltetrahydrofolate. 5-Methyltetrahydrofolate + NAD+ <=> 5,10-Methylenetetrahydrofolate + NADH + H+ (R07168, EC 1.5.1.54). Catalysed by methylenetetrahydrofolate reductase (NADH): metF (OO006_08655).
5,10-Methenyltetrahydrofolate => Folinic acid. Folinic acid <=> 5,10-Methenyltetrahydrofolate + H2O (R02300, EC 2.1.2.10). Catalysed by glycine cleavage system T protein (aminomethyltransferase): gcvT.
Folinic acid => 5,10-Methenyltetrahydrofolate. ATP + Folinic acid + H+ <=> ADP + Orthophosphate + 5,10-Methenyltetrahydrofolate (R02301, EC 6.3.3.2). Catalysed by 5-formyltetrahydrofolate cyclo-ligase: OO006_06070.
5,10-Methenyltetrahydrofolate => Tetrahydrofolate. 5'-Phosphoribosylglycinamide + 5,10-Methenyltetrahydrofolate + H2O <=> 5'-Phosphoribosyl-N-formylglycinamide + Tetrahydrofolate (R04326, EC 2.1.2.2). Catalysed by phosphoribosylglycinamide formyltransferase 1: purN (OO006_09420).
10-Formyltetrahydrofolate <=> Tetrahydrofolate. 10-Formyltetrahydrofolate + 5'-Phosphoribosylglycinamide <=> Tetrahydrofolate + 5'-Phosphoribosyl-N-formylglycinamide (R04325, EC 2.1.2.2). Catalysed by phosphoribosylglycinamide formyltransferase 1: purN.
10-Formyltetrahydrofolate <=> Tetrahydrofolate. 10-Formyltetrahydrofolate + 1-(5'-Phosphoribosyl)-5-amino-4-imidazolecarboxamide <=> Tetrahydrofolate + 1-(5'-Phosphoribosyl)-5-formamido-4-imidazolecarboxamide (R04560, EC 2.1.2.3). Catalysed by phosphoribosylaminoimidazolecarboxamide formyltransferase / IMP cyclohydrolase: purH (OO006_09415).

## Other genes on the map
gcvPA (OO006_10875): aminomethyl-transferring glycine dehydrogenase subunit GcvPA [K00282; EC 1.4.4.2]
gcvPB (OO006_00840): aminomethyl-transferring glycine dehydrogenase subunit GcvPB [K00283; EC 1.4.4.2]
lpdA (OO006_08340): dihydrolipoyl dehydrogenase [K00382; EC 1.8.1.4]
gcvH (OO006_10880): glycine cleavage system protein GcvH [K02437]

## Modules complete in this genome
Glycine cleavage system (M00621)
